# Xylene degradation - Streptomyces sp. CA-256286
KEGG pathway stcz00622
Organism: Streptomyces sp. CA-256286 (Prokaryotes > Bacteria > Actinomycetota > Streptomyces)
The steps and any description are KEGG's general ones. This genome's genes are matched to them by orthology.
Only part of this genome's gene assignments is listed here.
Class: Metabolism > Xenobiotics biodegradation and metabolism

## Reactions
  2-Hydroxy-5-methyl-cis,cis-muconate <=> 2-Oxo-5-methyl-cis-muconate (R05389, EC 5.3.2.6). Catalysed by 4-oxalocrotonate tautomerase: pptA (JHY03_24170).
